Propanoate metabolism in Lactiplantibacillus plantarum WCFS1
Subsystem of Lactobacillus plantarum WCFS1 (zimmmermann-kogadeeva-group/GEMsembler), a genome-scale metabolic model of Lactiplantibacillus plantarum WCFS1. It holds 3 reactions and 6 genes.

reaction | equation | compartment | EC | gene rule | PMID
OBTFL: 2-Oxobutanoate formate lyase | 2-Oxobutanoate + Coenzyme A -> Formate + Propanoyl-CoA | cytoplasm | 2.3.1.54 | 220668.9.peg.2181 or 220668.9.peg.2764 | -
PTA2: Phosphate acetyltransferase | hydrogenphosphate + Propanoyl-CoA -> Coenzyme A + Propanoyl phosphate | cytoplasm | 2.3.1.8 | 220668.9.peg.683 | -
PPAKr: Propionate kinase | ADP + Propanoyl phosphate <-> ATP + propionate | cytoplasm | 2.7.2.1 | 220668.9.peg.174 or 220668.9.peg.1896 or 220668.9.peg.263 | -